KBase model GCF_000240075.2: Lysine biosynthesis
Organism: Flavobacterium columnare ATCC 49512
8 reactions and 6 genes.
The model file names no subsystems; reactions are grouped by the subsystem or pathway that their identifiers have in BiGG, VMH, KEGG or MetaCyc, so a group may be only a fragment of its pathway.

1. N6-(L-1,3-Dicarboxypropyl)-L-lysine:NADP+ oxidoreductase (rxn01663_c0), EC 1.5.1.10
   H2O + NADP + Saccharopine ⇌ NADPH + L-Glutamate + H+ + 2-Aminoadipate 6-semialdehyde  (cytosol)
   Genes: FCOL_RS09340

2. LL-2,6-Diaminoheptanedioate 2-epimerase (rxn01974_c0), EC 5.1.1.7
   LL-2,6-Diaminopimelate ⇌ meso-2,6-Diaminopimelate  (cytosol)
   Genes: FCOL_RS04885

3. UDP-N-acetylmuramoyl-L-alanyl-D-glutamate:(L)-meso-2,6-diaminoheptanedioate gamma-ligase (ADP-forming) (rxn02011_c0), EC 6.3.2.13
   ATP + meso-2,6-Diaminopimelate + UDP-N-acetylmuramoyl-L-alanyl-D-glutamate → ADP + Phosphate + H+ + UDP-N-acetylmuramoyl-L-alanyl-D-gamma-glutamyl-meso-2-6-diaminopimelate  (cytosol)
   Genes: FCOL_RS04015

4. UDP-N-acetylmuramoyl-L-alanyl-D-glutamyl-meso-2,6-diaminoheptanedioate:D-alanyl-D-alanine ligase(ADP-forming) (rxn03164_c0), EC 6.3.2.10, 6.3.2.15
   ATP + Ala-Ala + UDP-N-acetylmuramoyl-L-alanyl-D-gamma-glutamyl-meso-2-6-diaminopimelate → ADP + Phosphate + H+ + UDP-N-acetylmuramoyl-L-alanyl-D-glutamyl-6-carboxy-L-lysyl-D-alanyl- D-alanine  (cytosol)

5. meso-2,6-diaminoheptanedioate carboxy-lyase (L-lysine-forming) (rxn00313_c0), EC 4.1.1.20
   H+ + meso-2,6-Diaminopimelate → CO2 + L-Lysine  (cytosol)
   Genes: FCOL_RS00985 and FCOL_RS12830

6. rxn03012 (rxn03012_c0), EC 3.5.99.-
   L-2-Amino-6-oxopimelate → H2O + H+ + tetrahydrodipicolinate  (cytosol)

7. Succinyl-CoA:2,3,4,5-tetrahydropyridine-2,6-dicarboxylate N-succinyltransferase (rxn03031_c0), EC 2.3.1.117
   CoA + N-Succinyl-L-2-amino-6-oxopimelate → H2O + Succinyl-CoA + tetrahydrodipicolinate  (cytosol)
   Genes: FCOL_RS06320

8. 2,3,4,5-Tetrahydrodipicolinate:NADP+ oxidoreductase (rxn02929_c0), EC 1.3.1.26
   NADPH + H+ + Dihydrodipicolinate → NADP + tetrahydrodipicolinate  (cytosol)